recon (ImNotaGit/MTA): Hyaluronan Metabolism
Organism: Homo sapiens
5 reactions and 6 genes.

reaction | equation | compartment | EC | gene rule | PMID
HAS1: hyaluronan synthase | UDP-N-acetyl-D-glucosamine [cytosol] + UDP-D-glucuronate [cytosol] → 2 H+ [cytosol] + hyaluronan biosynthesis, precursor 1 [extracellular space] + 2 UDP [cytosol] | several | - | (HAS3) or (HAS1) or (HAS3) or (HAS2) | -
HAS2: hyaluronan synthase | hyaluronan biosynthesis, precursor 1 [extracellular space] + UDP-N-acetyl-D-glucosamine [cytosol] + UDP-D-glucuronate [cytosol] → 2 H+ [cytosol] + hyaluronan [extracellular space] + 2 UDP [cytosol] | several | - | (HAS3) or (HAS1) or (HAS3) or (HAS2) | -
GLCAASE8ly: beta-glucuronidase, lysosomal | H2O + hyaluronan → D-Glucuronate + hyaluronan degradation product 1 | lysosome | - | GUSB | -
NACHEX27ly: beta-N-acetylhexosaminidase, lysosomal | H2O + hyaluronan degradation product 1 → N-Acetyl-D-glucosamine + hyaluronan biosynthesis, precursor 1 | lysosome | - | (HEXA and HEXB) or (HEXA) or (HEXB) | -
GLCAASE9ly: beta-glucuronidase, lysosomal | 2 H2O + hyaluronan biosynthesis, precursor 1 → N-Acetyl-D-glucosamine + D-Glucuronate | lysosome | - | GUSB | -

Genes: HEXA, HEXB, GUSB, HAS3, HAS1, HAS2